Phenylalanine metabolism in Eubacterium brachy ATCC 33089
Subsystem of AGORA 1.03 Eubacterium brachy ATCC 33089, a genome-scale metabolic model of Eubacterium brachy ATCC 33089. It holds 8 reactions and 8 genes.

1. 3-deoxy-D-arabino-heptulosonate 7-phosphate synthetase (DDPA), EC 2.5.1.54
   D-Erythrose 4-phosphate + H2O + Phosphoenolpyruvate → 2-Dehydro-3-deoxy-D-arabino-heptonate 7-phosphate + phosphate  (cytosol)
   Genes: unknown gene and g.209880.CDS.57 and unknown gene

2. 3-dehydroquinate synthase (DHQS), EC 4.2.3.4
   2-Dehydro-3-deoxy-D-arabino-heptonate 7-phosphate → 3-Dehydroquinate + phosphate  (cytosol)
   Genes: g.209880.CDS.773

3. 3-dehydroquinate dehydratase, irreversible (DHQTi), EC 4.2.1.10
   3-Dehydroquinate → 3-Dehydroshikimate + H2O  (cytosol)
   Genes: g.209880.CDS.149

4. L-arogenate:2-oxoglutarate aminotransferase (LARGNAT)
   L-Arogenate + Oxaloacetate ⇌ L-aspartate(1-) + Prephenate  (cytosol)
   Genes: g.209880.CDS.215 or g.209880.CDS.43

5. Phenylalanine Transaminase (PHETA1), EC 2.6.1.1, 2.6.1.5, 2.6.1.57
   2-Oxoglutarate + L-phenylalanine ⇌ L-glutamate(1-) + keto-phenylpyruvate  (cytosol)
   Genes: g.209880.CDS.43 or g.209880.CDS.215

6. shikimate kinase (SHKK), EC 2.7.1.71
   ATP + Shikimate → ADP + H+ + Shikimate 5-phosphate  (cytosol)
   Genes: g.209880.CDS.233

7. 3-phosphoshikimate 1-carboxyvinyltransferase (PSCVT), EC 2.5.1.19
   Phosphoenolpyruvate + Shikimate 5-phosphate ⇌ 5-O-(1-Carboxyvinyl)-3-phosphoshikimate + phosphate  (cytosol)
   Genes: g.209880.CDS.481

8. chorismate synthase (CHORS), EC 4.2.3.5
   5-O-(1-Carboxyvinyl)-3-phosphoshikimate → chorismate + phosphate  (cytosol)
   Genes: g.209880.CDS.673

Genes: g.209880.CDS.673, g.209880.CDS.57, g.209880.CDS.773, g.209880.CDS.149, g.209880.CDS.215, g.209880.CDS.43, g.209880.CDS.481, g.209880.CDS.233